Lactobacillus paralimentarius strain KACC 12383 (Tjmoutinho/Lactobacillus): Purine metabolism
Organism: Companilactobacillus paralimentarius
35 reactions and 32 genes.
The model file names no subsystems; reactions are grouped by the subsystem or pathway that their identifiers have in BiGG, VMH, KEGG or MetaCyc, so a group may be only a fragment of its pathway.

reaction | equation | compartment | EC | gene rule | PMID
rxn00836_c: IMP:diphosphate phospho-D-ribosyltransferase | PRPP + HYXN → PPi + H+ + IMP | cytosol | 2.4.2.8 | 83526_._5_._peg_._479 | -
rxn00838_c: IMP:L-aspartate ligase (GDP-forming) | GTP + L-Aspartate + IMP → Phosphate + GDP + 2 H+ + Adenylosuccinate | cytosol | 6.3.4.4 | 83526_._5_._peg_._1131 | -
rxn00800_c: N6-(1,2-dicarboxyethyl)AMP AMP-lyase (fumarate-forming) | Adenylosuccinate ⇌ AMP + Fumarate | cytosol | 4.3.2.2 | 83526_._5_._peg_._1965 or 83526_._5_._peg_._1965 | -
rxn03136_c: 1-(5'-Phosphoribosyl)-5-amino-4-(N-succinocarboxamide)-imidazole AMP-lyase | SAICAR ⇌ H+ + Fumarate + AICAR | cytosol | 4.3.2.2 | 83526_._5_._peg_._1965 or 83526_._5_._peg_._1965 | -
rxn03137_c: 10-Formyltetrahydrofolate:5'-phosphoribosyl-5-amino-4-imidazolecarboxamide formyltransferase | 10-Formyltetrahydrofolate + AICAR ⇌ Tetrahydrofolate + FAICAR | cytosol | 2.1.2.3 | 83526_._5_._peg_._1268 and 83526_._5_._peg_._1268 | -
rxn03004_c: 10-Formyltetrahydrofolate:5'-phosphoribosylglycinamide formyltransferase | 10-Formyltetrahydrofolate + GAR ⇌ H+ + Tetrahydrofolate + N-Formyl-GAR | cytosol | 2.1.2.2 | 83526_._5_._peg_._1267 or 83526_._5_._peg_._1267 | -
rxn03084_c: 5'-Phosphoribosylformylglycinamide:L-glutamine amido-ligase (ADP-forming) | H2O + ATP + L-Glutamine + N-Formyl-GAR → ADP + Phosphate + L-Glutamate + H+ + 5'-Phosphoribosylformylglycinamidine | cytosol | 6.3.5.3 | 83526_._5_._peg_._1263 and 83526_._5_._peg_._1264 | -
rxn02937_c: 2-(Formamido)-N1-(5-phosphoribosyl)acetamidine cyclo-ligase (ADP-forming) | ATP + 5'-Phosphoribosylformylglycinamidine ⇌ ADP + Phosphate + H+ + AIR | cytosol | 6.3.3.1 | 83526_._5_._peg_._1266 or 83526_._5_._peg_._1266 | -
rxn00832_c: IMP 1,2-hydrolase (decyclizing) | H2O + IMP ⇌ FAICAR | cytosol | 2.1.2.3, 3.5.4.10 | 83526_._5_._peg_._1268 and 83526_._5_._peg_._1268 | -
rxn00834_c: IMP:NAD+ oxidoreductase | H2O + NAD + IMP ⇌ NADH + H+ + XMP | cytosol | 1.1.1.205 | 83526_._5_._peg_._1036 | -
rxn00062_c: ATP phosphohydrolase (protein-secreting) | H2O + ATP → ADP + Phosphate + H+ | cytosol | 3.6.1.15, 3.6.1.3, 3.6.1.5 | 83526_._5_._peg_._1484 or 83526_._5_._peg_._431 | -
rxn00242_c: guanosine-3',5'-bis(diphosphate) 3'-diphosphohydrolase | H2O + Guanosine 3',5'-bis(diphosphate) → PPi + GDP | cytosol | 3.1.7.2 | 83526_._5_._peg_._290 | -
rxn00097_c: ATP:AMP phosphotransferase | ATP + AMP + H+ ⇌ 2 ADP | cytosol | 2.7.4.3 | 83526_._5_._peg_._515 | -
rxn05234_c: 2'-Deoxyguanosine 5'-triphosphate:oxydized-thioredoxin 2'-oxidoreductase | GTP + trdrd → H2O + dGTP + trdox | cytosol | 1.17.4.2 | 83526_._5_._peg_._971 | -
rxn01444_c: ATP:deoxyguanosine 5'-phosphotransferase | ATP + Deoxyguanosine ⇌ ADP + H+ + dGMP | cytosol | 2.7.1.113 | (83526_._5_._peg_._2070 and 83526_._5_._peg_._2070) or 83526_._5_._peg_._2070 | -
rxn01509_c: ATP:(d)GMP phosphotransferase | ATP + H+ + dGMP ⇌ ADP + dGDP | cytosol | 2.7.4.12, 2.7.4.8 | 83526_._5_._peg_._1227 or 83526_._5_._peg_._1227 | -
rxn00139_c: AMP:diphosphate phospho-D-ribosyltransferase | PRPP + Adenine → PPi + AMP + H+ | cytosol | 2.4.2.7, 2.4.2.8 | 83526_._5_._peg_._1304 | -
rxn00790_c: 5-phosphoribosylamine:diphosphate phospho-alpha-D-ribosyltransferase (glutamate-amidating) | H2O + L-Glutamine + PRPP → PPi + L-Glutamate + H+ + 5-Phosphoribosylamine | cytosol | 2.4.2.14 | 83526_._5_._peg_._1265 | -
rxn02895_c: 5-Phospho-D-ribosylamine:glycine ligase (ADP-forming) | ATP + Glycine + 5-Phosphoribosylamine → ADP + Phosphate + H+ + GAR | cytosol | 6.3.4.13 | 83526_._5_._peg_._1269 | -
rxn00915_c: GMP:diphosphate 5-phospho-alpha-D-ribosyltransferase | PRPP + Guanine → PPi + H+ + GMP | cytosol | 2.4.2.22, 2.4.2.7, 2.4.2.8 | 83526_._5_._peg_._479 | -
rxn00837_c: inosine-5'-phosphate:NADP+ oxidoreductase (aminating) | NADPH + 2 H+ + GMP → NADP + NH3 + IMP | cytosol | 1.6.6.8, 1.7.1.7 | 83526_._5_._peg_._2388 | -
rxn00239_c: ATP:GMP phosphotransferase | ATP + H+ + GMP ⇌ ADP + GDP | cytosol | 2.7.4.8 | 83526_._5_._peg_._1227 or 83526_._5_._peg_._1227 | -
rxn03147_c: 1-(5-Phosphoribosyl)-5-amino-4-carboxyimidazole:L-aspartate ligase (ADP-forming) | ATP + L-Aspartate + 5'-Phosphoribosyl-4-carboxy-5-aminoimidazole → ADP + Phosphate + H+ + SAICAR | cytosol | 6.3.2.6 | 83526_._5_._peg_._1261 or 83526_._5_._peg_._1266 | -
rxn00775_c: ADPribose ribophosphohydrolase | H2O + ADPribose → AMP + 2 H+ + ribose-5-phosphate | cytosol | 3.6.1.-, 3.6.1.13, 3.6.1.21 | 83526_._5_._peg_._1618 | -
rxn01508_c: ATP:deoxyadenosine 5'-phosphotransferase | ATP + Deoxyadenosine ⇌ ADP + H+ + dAMP | cytosol | 2.7.1.76 | 83526_._5_._peg_._2070 and 83526_._5_._peg_._2070 | -
rxn01127_c: ATP:dAMP phosphotransferase | ATP + H+ + dAMP ⇌ ADP + dADP | cytosol | 2.7.4.11, 2.7.4.3 | 83526_._5_._peg_._515 | -
rxn05231_c: 2'-Deoxyadenosine 5'-diphosphate:oxidized-thioredoxin 2'-oxidoreductase | ADP + trdrd → H2O + dADP + trdox | cytosol | 1.17.4.1 | 83526_._5_._peg_._1388 and 83526_._5_._peg_._1389 and 83526_._5_._peg_._1390 | -
rxn00303_c: ATP:GTP 3'-diphosphotransferase | ATP + GTP ⇌ AMP + 2 H+ + Guanosine 5'-triphosphate,3'-diphosphate | cytosol | 2.7.6.5 | 83526_._5_._peg_._290 or (83526_._5_._peg_._1891 or 83526_._5_._peg_._2144) | -
rxn00134_c: ATP:adenosine 5'-phosphotransferase | ATP + Adenosine ⇌ ADP + AMP + H+ | cytosol | 2.7.1.20, 2.7.1.74 | 83526_._5_._peg_._1162 | -
rxn05233_c: 2'-Deoxyguanosine 5'-diphosphate:oxidized-thioredoxin 2'-oxidoreductase | GDP + trdrd → H2O + dGDP + trdox | cytosol | 1.17.4.1 | 83526_._5_._peg_._1388 and 83526_._5_._peg_._1389 and 83526_._5_._peg_._1390 | -
rxn04453_c: 5-Hydroxyisourate amidohydrolase | H2O + 5-Hydroxyisourate → H+ + 5-Hydroxy-2-oxo-4-ureido-2,5-dihydro-1H-imidazole-5-carboxylate | cytosol | 3.5.2.17 | 83526_._5_._peg_._1578 | -
rxn04457_c: rxn04457 | 5-Hydroxy-2-oxo-4-ureido-2,5-dihydro-1H-imidazole-5-carboxylate → CO2 + (R)-Allantoin | cytosol | - | - | -
rxn01225_c: Guanine aminohydrolase | H2O + H+ + Guanine ⇌ NH3 + XAN | cytosol | 3.5.4.3 | 83526_._5_._peg_._1042 or 83526_._5_._peg_._14 | -
rxn01544_c: XMP:pyrophosphate phosphoribosyltransferase | PRPP + XAN → PPi + H+ + XMP | cytosol | 2.4.2.22, 2.4.2.8 | 83526_._5_._peg_._479 or 83526_._5_._peg_._1963 | -
rxn05232_c: 2'-Deoxyadenosine 5'-triphosphate:oxydized-thioredoxin 2'-oxidoreductase | ATP + trdrd → H2O + dATP + trdox | cytosol | 1.17.4.2 | 83526_._5_._peg_._971 | -